Fatty Acid Degradation in Chryseobacterium indologenes
Subsystem of 253.52 (emmamglass/ProbioticsAndWomensHealth), a genome-scale metabolic model of Chryseobacterium indologenes. It holds 8 reactions and 23 genes.
The model file names no subsystems; reactions are grouped by the subsystem or pathway that their identifiers have in BiGG, VMH, KEGG or MetaCyc, so a group may be only a fragment of its pathway.
Gene identifiers with a prefix, such as cio:CEQ15_17070, appear to be sequence matches in KEGG and can belong to other species.

1. Glutaryl-CoA:(acceptor) 2,3-oxidoreductase (decarboxylating) (rxn01802_c), EC 1.3.99.7
   Glutaryl-CoA + FAD + H+ <=> CO2 + Crotonyl-CoA + FADH2  (cytosol)
   Genes: cio:CEQ15_17070 or cio:CEQ15_04945

2. Probable Enoyl-Coa Hydratase/Isomerase (rxn34630_c), EC 4.2.1.-, 4.2.1.17, 4.2.1.55
   Crotonyl-CoA + H2O <=> (S)-3-Hydroxybutyryl-CoA  (cytosol)
   Genes: spor:SporoP33_05790 or ngv:CDO52_07320 or cio:CEQ15_16825 or cio:CEQ15_06805

3. (S)-3-Hydroxybutanoyl-CoA 3-epimerase (rxn02345_c), EC 5.1.2.3
   (S)-3-Hydroxybutyryl-CoA <=> (R)-3-Hydroxybutanoyl-CoA  (cytosol)
   Genes: ngv:CDO52_07320

4. Long-Chain-3-Hydroxyacyl-Coa Dehydrogenase (rxn27455_c), EC 1.1.1.211, 1.1.1.35
   NAD + (S)-3-Hydroxybutyryl-CoA <=> NADH + H+ + Acetoacetyl-CoA  (cytosol)
   Genes: ngv:CDO52_07320 or cio:CEQ15_05470

5. Acetyl-Coa C-Acyltransferase, Putative / 3-Ketoacyl-Coa Thiolase, Putative (rxn31210_c), EC 2.3.1.9
   2 Acetyl-CoA <=> Acetoacetyl-CoA + CoA  (cytosol)
   Genes: cio:CEQ15_05265 or cio:CEQ15_07555 or cio:CEQ15_19200

6. Butanoyl-CoA:oxygen 2-oxidoreductase (rxn31412_c), EC 1.3.3.6, 1.3.8.1, 1.3.99.-
   FAD + Butyryl-CoA <=> Crotonyl-CoA + FADH2  (cytosol)
   Genes: eat:EAT1b_0815 or bmb:BruAb1_1314 or gaa:HX109_08920 or vhl:BME96_16960 or fnu:FN1424

7. primary_alcohol:NAD+ oxidoreductase (rxn05871_c), EC 1.1.1.1, 1.1.1.71
   1-Alcohol + NAD <=> NADH + H+ + RCHO  (cytosol)
   Genes: efd:EFD32_0104 or clac:EG342_11865 or msal:DSM43276_04508 or mgk:FSB76_01850

8. Aldehyde:NAD+ oxidoreductase (rxn15053_c), EC 1.2.1.3, 1.2.1.5
   RCHO + H2O + NAD <=> Fatty acid + NADH + 2 H+  (cytosol)
   Genes: bme:BMEII0141 or sld:T261_0279 or cio:CEQ15_07790 or cio:CEQ15_05775

Genes: bme:BMEII0141, sld:T261_0279, cio:CEQ15_07790, cio:CEQ15_05775, spor:SporoP33_05790, ngv:CDO52_07320, cio:CEQ15_16825, cio:CEQ15_06805, cio:CEQ15_17070, cio:CEQ15_04945, cio:CEQ15_05265, cio:CEQ15_07555, cio:CEQ15_19200, cio:CEQ15_05470, efd:EFD32_0104, clac:EG342_11865, msal:DSM43276_04508, mgk:FSB76_01850, eat:EAT1b_0815, bmb:BruAb1_1314, gaa:HX109_08920, vhl:BME96_16960, fnu:FN1424